One subsystem of 127 (SBRG/bigg_models), a genome-scale metabolic model of an organism or community that the file does not name: 5 reactions and 1 gene.

- H+ [periplasm] + S-Methyl-L-methionine [periplasm] -> H+ [cytosol] + S-Methyl-L-methionine [cytosol]. S-methylmethionine permease (periplasm), no gene assigned.
- Xanthosine [periplasm] + H+ [periplasm] <-> H+ [cytosol] + Xanthosine [cytosol]. Xanthosine transport via proton symport (periplasm), no gene assigned.
- H+ [periplasm] + Uridine [periplasm] <-> H+ [cytosol] + Uridine [cytosol]. URIt2rpp, no gene assigned.
- H+ [cytosol] + Indole [cytosol] -> H+ [periplasm] + Indole [periplasm]. Indole transport via proton symport, irreversible (periplasm), encoded by ECBD_3193.
- H+ [periplasm] + Cytidine [periplasm] <-> Cytidine [cytosol] + H+ [cytosol]. CYTDt2rpp, no gene assigned.

Subsystem: Inner Membrane